Biosynthesis of secondary metabolites - Mycobacterium vicinigordonae (part 1 of 3)
KEGG pathway mgor01110
Organism: Mycobacterium vicinigordonae (Prokaryotes > Bacteria > Actinomycetota > Mycobacterium)
Projected from a reference pathway through KEGG orthologs, so not all of it need apply to this organism.
Class: Pathway map

## Valine/isoleucine biosynthesis, pyruvate => valine / 2-oxobutanoate => isoleucine (module M00019, complete in this genome)
1) Pyruvate <=> (S)-2-Acetolactate. (S)-2-Acetolactate + CO2 <=> 2 Pyruvate (R00226, EC 2.2.1.6). Catalysed by acetolactate synthase I/II/III large subunit: H0P51_02780, H0P51_09385, H0P51_25445; acetolactate synthase I/III small subunit: ilvN (H0P51_09390).
2) (S)-2-Acetolactate <=> 3-Hydroxy-3-methyl-2-oxobutanoic acid (R05071, EC 1.1.1.86). Catalysed by ketol-acid reductoisomerase: ilvC (H0P51_09395).
3) 3-Hydroxy-3-methyl-2-oxobutanoic acid <=> (R)-2,3-Dihydroxy-3-methylbutanoate. (R)-2,3-Dihydroxy-3-methylbutanoate + NADP+ <=> 3-Hydroxy-3-methyl-2-oxobutanoic acid + NADPH + H+ (R04440, EC 1.1.1.86). Catalysed by ketol-acid reductoisomerase: ilvC.
- Alternative to steps 2-3: (S)-2-Acetolactate => (R)-2,3-Dihydroxy-3-methylbutanoate. (R)-2,3-Dihydroxy-3-methylbutanoate + NADP+ <=> (S)-2-Acetolactate + NADPH + H+ (R04439, EC 1.1.1.86). Catalysed by ketol-acid reductoisomerase: ilvC.
4) (R)-2,3-Dihydroxy-3-methylbutanoate <=> 3-Methyl-2-oxobutanoic acid. (R)-2,3-Dihydroxy-3-methylbutanoate <=> 3-Methyl-2-oxobutanoic acid + H2O (R04441, EC 4.2.1.9). Catalysed by dihydroxy-acid dehydratase: ilvD (H0P51_02395).
5) 3-Methyl-2-oxobutanoic acid <=> L-Valine. L-Valine + 2-Oxoglutarate <=> 3-Methyl-2-oxobutanoic acid + L-Glutamate (R01214, EC 2.6.1.42). Catalysed by branched-chain amino acid aminotransferase: H0P51_17070.
6) New starting compound: 2-Oxobutanoate <=> (S)-2-Aceto-2-hydroxybutanoate. Pyruvate + 2-Oxobutanoate <=> (S)-2-Aceto-2-hydroxybutanoate + CO2 (R08648, EC 2.2.1.6). Catalysed by acetolactate synthase I/II/III large subunit: H0P51_02780, H0P51_09385, H0P51_25445; acetolactate synthase I/III small subunit: ilvN.
7) (S)-2-Aceto-2-hydroxybutanoate <=> (R)-3-Hydroxy-3-methyl-2-oxopentanoate (R05069, EC 1.1.1.86). Catalysed by ketol-acid reductoisomerase: ilvC.
8) (R)-3-Hydroxy-3-methyl-2-oxopentanoate <=> (R)-2,3-Dihydroxy-3-methylpentanoate. (R)-2,3-Dihydroxy-3-methylpentanoate + NADP+ <=> (R)-3-Hydroxy-3-methyl-2-oxopentanoate + NADPH + H+ (R05068, EC 1.1.1.86). Catalysed by ketol-acid reductoisomerase: ilvC.
9) (R)-2,3-Dihydroxy-3-methylpentanoate <=> (S)-3-Methyl-2-oxopentanoic acid. (R)-2,3-Dihydroxy-3-methylpentanoate <=> (S)-3-Methyl-2-oxopentanoic acid + H2O (R05070, EC 4.2.1.9). Catalysed by dihydroxy-acid dehydratase: ilvD.
10) (S)-3-Methyl-2-oxopentanoic acid <=> L-Isoleucine. L-Isoleucine + 2-Oxoglutarate <=> (S)-3-Methyl-2-oxopentanoic acid + L-Glutamate (R02199, EC 2.6.1.42). Catalysed by branched-chain amino acid aminotransferase: H0P51_17070.

## Histidine biosynthesis, PRPP => histidine (module M00026, complete in this genome)
1) 5-Phospho-alpha-D-ribose 1-diphosphate <=> 1-(5-Phospho-D-ribosyl)-ATP. 1-(5-Phospho-D-ribosyl)-ATP + Diphosphate <=> ATP + 5-Phospho-alpha-D-ribose 1-diphosphate (R01071, EC 2.4.2.17). Catalysed by ATP phosphoribosyltransferase: H0P51_16580.
2) 1-(5-Phospho-D-ribosyl)-ATP <=> Phosphoribosyl-AMP. 1-(5-Phospho-D-ribosyl)-ATP + H2O <=> Phosphoribosyl-AMP + Diphosphate (R04035, EC 3.6.1.31). Catalysed by phosphoribosyl-ATP pyrophosphohydrolase: H0P51_16585.
3) Phosphoribosyl-AMP <=> 5-(5-Phospho-D-ribosylaminoformimino)-1-(5-phosphoribosyl)-imidazole-4-carboxamide. Phosphoribosyl-AMP + H2O <=> 5-(5-Phospho-D-ribosylaminoformimino)-1-(5-phosphoribosyl)-imidazole-4-carboxamide (R04037, EC 3.5.4.19). Catalysed by phosphoribosyl-AMP cyclohydrolase: hisI (H0P51_13010).
4) 5-(5-Phospho-D-ribosylaminoformimino)-1-(5-phosphoribosyl)-imidazole-4-carboxamide <=> N-(5'-Phospho-D-1'-ribulosylformimino)-5-amino-1-(5''-phospho-D-ribosyl)-4-imidazolecarboxamide (R04640, EC 5.3.1.16). Catalysed by phosphoribosyl isomerase A: priA (H0P51_12995).
5) N-(5'-Phospho-D-1'-ribulosylformimino)-5-amino-1-(5''-phospho-D-ribosyl)-4-imidazolecarboxamide <=> D-erythro-1-(Imidazol-4-yl)glycerol 3-phosphate. N-(5'-Phospho-D-1'-ribulosylformimino)-5-amino-1-(5''-phospho-D-ribosyl)-4-imidazolecarboxamide + L-Glutamine <=> D-erythro-1-(Imidazol-4-yl)glycerol 3-phosphate + 1-(5'-Phosphoribosyl)-5-amino-4-imidazolecarboxamide + L-Glutamate (R04558, EC 4.3.2.10). Catalysed by imidazole glycerol-phosphate synthase subunit HisF: hisF (H0P51_13005); imidazole glycerol-phosphate synthase subunit HisH: hisH (H0P51_12990).
6) D-erythro-1-(Imidazol-4-yl)glycerol 3-phosphate <=> 3-(Imidazol-4-yl)-2-oxopropyl phosphate. D-erythro-1-(Imidazol-4-yl)glycerol 3-phosphate <=> 3-(Imidazol-4-yl)-2-oxopropyl phosphate + H2O (R03457, EC 4.2.1.19). Catalysed by imidazoleglycerol-phosphate dehydratase: hisB (H0P51_12985).
7) 3-(Imidazol-4-yl)-2-oxopropyl phosphate <=> L-Histidinol phosphate. L-Histidinol phosphate + 2-Oxoglutarate <=> 3-(Imidazol-4-yl)-2-oxopropyl phosphate + L-Glutamate (R03243, EC 2.6.1.9). Catalysed by histidinol-phosphate aminotransferase: H0P51_03590, H0P51_12980, H0P51_17215, H0P51_27235.
8) L-Histidinol phosphate <=> L-Histidinol. L-Histidinol phosphate + H2O <=> L-Histidinol + Orthophosphate (R03013, EC 3.1.3.15). Catalysed by histidinol-phosphatase: hisN (H0P51_07440).
9) L-Histidinol <=> L-Histidinal. L-Histidinol + NAD+ <=> L-Histidinal + NADH + H+ (R03012, EC 1.1.1.23). Catalysed by histidinol dehydrogenase: hisD (H0P51_12975).
10) L-Histidinal <=> L-Histidine. L-Histidinal + H2O + NAD+ <=> L-Histidine + NADH + H+ (R01163, EC 1.1.1.23). Catalysed by histidinol dehydrogenase: hisD.

## C5 isoprenoid biosynthesis, non-mevalonate pathway (module M00096, complete in this genome)
1) D-Glyceraldehyde 3-phosphate + Pyruvate <=> 1-Deoxy-D-xylulose 5-phosphate. Pyruvate + D-Glyceraldehyde 3-phosphate <=> 1-Deoxy-D-xylulose 5-phosphate + CO2 (R05636, EC 2.2.1.7). Catalysed by 1-deoxy-D-xylulose-5-phosphate synthase: H0P51_11165, H0P51_23195.
2) 1-Deoxy-D-xylulose 5-phosphate <=> 2-C-Methyl-D-erythritol 4-phosphate. 2-C-Methyl-D-erythritol 4-phosphate + NADP+ <=> 1-Deoxy-D-xylulose 5-phosphate + NADPH + H+ (R05688, EC 1.1.1.267). Catalysed by 1-deoxy-D-xylulose-5-phosphate reductoisomerase: H0P51_10200.
3) 2-C-Methyl-D-erythritol 4-phosphate <=> 4-(Cytidine 5'-diphospho)-2-C-methyl-D-erythritol. 2-C-Methyl-D-erythritol 4-phosphate + CTP <=> 4-(Cytidine 5'-diphospho)-2-C-methyl-D-erythritol + Diphosphate (R05633, EC 2.7.7.60). Catalysed by 2-C-methyl-D-erythritol 4-phosphate cytidylyltransferase: H0P51_25950.
4) 4-(Cytidine 5'-diphospho)-2-C-methyl-D-erythritol <=> 2-Phospho-4-(cytidine 5'-diphospho)-2-C-methyl-D-erythritol. 4-(Cytidine 5'-diphospho)-2-C-methyl-D-erythritol + ATP <=> 2-Phospho-4-(cytidine 5'-diphospho)-2-C-methyl-D-erythritol + ADP (R05634, EC 2.7.1.148). Catalysed by 4-diphosphocytidyl-2-C-methyl-D-erythritol kinase: H0P51_22895.
5) 2-Phospho-4-(cytidine 5'-diphospho)-2-C-methyl-D-erythritol <=> 2-C-Methyl-D-erythritol 2,4-cyclodiphosphate. 2-Phospho-4-(cytidine 5'-diphospho)-2-C-methyl-D-erythritol <=> 2-C-Methyl-D-erythritol 2,4-cyclodiphosphate + CMP (R05637, EC 4.6.1.12). Catalysed by 2-C-methyl-D-erythritol 2,4-cyclodiphosphate synthase: H0P51_25945.
6) 2-C-Methyl-D-erythritol 2,4-cyclodiphosphate <=> 1-Hydroxy-2-methyl-2-butenyl 4-diphosphate. 2-C-Methyl-D-erythritol 2,4-cyclodiphosphate + 2 Reduced ferredoxin <=> 1-Hydroxy-2-methyl-2-butenyl 4-diphosphate + H2O + 2 Oxidized ferredoxin (R08689, EC 1.17.7.1). Catalysed by (E)-4-hydroxy-3-methylbut-2-enyl-diphosphate synthase: ispG (H0P51_10210). Alternatively: 1-Hydroxy-2-methyl-2-butenyl 4-diphosphate + H2O + Oxidized flavodoxin <=> 2-C-Methyl-D-erythritol 2,4-cyclodiphosphate + Reduced flavodoxin (R10859, EC 1.17.7.3). Catalysed by (E)-4-hydroxy-3-methylbut-2-enyl-diphosphate synthase: ispG.
7) 1-Hydroxy-2-methyl-2-butenyl 4-diphosphate <=> Isopentenyl diphosphate. 1-Hydroxy-2-methyl-2-butenyl 4-diphosphate + 2 Reduced ferredoxin + 2 H+ <=> Isopentenyl diphosphate + 2 Oxidized ferredoxin + H2O (R05884, EC 1.17.7.4). Catalysed by 4-hydroxy-3-methylbut-2-en-1-yl diphosphate reductase: H0P51_22220, ispH (H0P51_23190).
8) Isopentenyl diphosphate <=> Dimethylallyl diphosphate (R01123, EC 5.3.3.2). Catalysed by isopentenyl-diphosphate Delta-isomerase: idi (H0P51_02370), H0P51_09140.

## Siroheme biosynthesis, glutamyl-tRNA => siroheme (module M00846, complete in this genome)
1) L-Glutamyl-tRNA(Glu) <=> (S)-4-Amino-5-oxopentanoate. L-Glutamyl-tRNA(Glu) + NADPH + H+ <=> (S)-4-Amino-5-oxopentanoate + tRNA(Glu) + NADP+ (R04109, EC 1.2.1.70). Catalysed by glutamyl-tRNA reductase: H0P51_04255.
2) (S)-4-Amino-5-oxopentanoate <=> 5-Aminolevulinate. 5-Aminolevulinate <=> (S)-4-Amino-5-oxopentanoate (R02272, EC 5.4.3.8). Catalysed by glutamate-1-semialdehyde 2,1-aminomutase: hemL (H0P51_04340).
3) 5-Aminolevulinate <=> Porphobilinogen. 2 5-Aminolevulinate <=> Porphobilinogen + 2 H2O (R00036, EC 4.2.1.24). Catalysed by porphobilinogen synthase: hemB (H0P51_04270).
4) Porphobilinogen <=> Hydroxymethylbilane. 4 Porphobilinogen + H2O <=> Hydroxymethylbilane + 4 Ammonia (R00084, EC 2.5.1.61). Catalysed by hydroxymethylbilane synthase: hemC (H0P51_04260).
5) Hydroxymethylbilane <=> Uroporphyrinogen III. Hydroxymethylbilane <=> Uroporphyrinogen III + H2O (R03165, EC 4.2.1.75). Catalysed by uroporphyrinogen-III synthase: H0P51_02940; uroporphyrinogen III methyltransferase / synthase: H0P51_04265.
6) Uroporphyrinogen III <=> Precorrin 2. 2 S-Adenosyl-L-methionine + Uroporphyrinogen III <=> 2 S-Adenosyl-L-homocysteine + Precorrin 2 (R03194, EC 2.1.1.107). Catalysed by uroporphyrin-III C-methyltransferase / precorrin-2 dehydrogenase / sirohydrochlorin ferrochelatase: cobA (H0P51_10520); uroporphyrinogen III methyltransferase / synthase: H0P51_04265.
7) Precorrin 2 <=> Sirohydrochlorin. Precorrin 2 + NAD+ <=> Sirohydrochlorin + NADH + H+ (R03947, EC 1.3.1.76). Catalysed by uroporphyrin-III C-methyltransferase / precorrin-2 dehydrogenase / sirohydrochlorin ferrochelatase: cobA.
8) Sirohydrochlorin <=> Siroheme. Siroheme + 2 H+ <=> Fe2+ + Sirohydrochlorin (R02864, EC 4.99.1.4). Catalysed by uroporphyrin-III C-methyltransferase / precorrin-2 dehydrogenase / sirohydrochlorin ferrochelatase: cobA.

## Glyoxylate cycle (module M00012, complete in this genome)
1) Acetyl-CoA + Oxaloacetate <=> Citrate. Citrate + CoA <=> Acetyl-CoA + H2O + Oxaloacetate (R00351, EC 2.3.3.1, 2.3.3.5). Catalysed by citrate synthase: H0P51_23770, H0P51_23795; 2-methylcitrate synthase: H0P51_22085.
2) Citrate <=> cis-Aconitate. Citrate <=> cis-Aconitate + H2O (R01325, EC 4.2.1.3). Catalysed by aconitate hydratase A / 2-methylisocitrate dehydratase: acnA (H0P51_12370).
3) cis-Aconitate <=> Isocitrate. Isocitrate <=> cis-Aconitate + H2O (R01900, EC 4.2.1.3). Catalysed by aconitate hydratase A / 2-methylisocitrate dehydratase: acnA.
4) Isocitrate <=> Glyoxylate. Isocitrate <=> Succinate + Glyoxylate (R00479, EC 4.1.3.1). Catalysed by isocitrate/methylisocitrate lyase: aceA (H0P51_04045), H0P51_15215.
5) Acetyl-CoA + Glyoxylate <=> (S)-Malate. (S)-Malate + CoA <=> Acetyl-CoA + H2O + Glyoxylate (R00472, EC 2.3.3.9). Catalysed by malate synthase: H0P51_14735.
6) (S)-Malate <=> Oxaloacetate. (S)-Malate + NAD+ <=> Oxaloacetate + NADH + H+ (R00342, EC 1.1.1.37). Catalysed by malate dehydrogenase: H0P51_21245.

## Threonine biosynthesis, aspartate => homoserine => threonine (module M00018, complete in this genome)
1) L-Aspartate <=> 4-Phospho-L-aspartate. ATP + L-Aspartate <=> ADP + 4-Phospho-L-aspartate (R00480, EC 2.7.2.4). Catalysed by aspartate kinase: H0P51_26715.
2) 4-Phospho-L-aspartate <=> L-Aspartate 4-semialdehyde. L-Aspartate 4-semialdehyde + Orthophosphate + NADP+ <=> 4-Phospho-L-aspartate + NADPH + H+ (R02291, EC 1.2.1.11). Catalysed by aspartate-semialdehyde dehydrogenase: H0P51_26710.
3) L-Aspartate 4-semialdehyde <=> L-Homoserine. L-Homoserine + NAD+ <=> L-Aspartate 4-semialdehyde + NADH + H+ (R01773, EC 1.1.1.3). Catalysed by homoserine dehydrogenase: H0P51_20500. Alternatively: L-Homoserine + NADP+ <=> L-Aspartate 4-semialdehyde + NADPH + H+ (R01775, EC 1.1.1.3). Catalysed by homoserine dehydrogenase: H0P51_20500.
4) L-Homoserine <=> O-Phospho-L-homoserine. ATP + L-Homoserine <=> ADP + O-Phospho-L-homoserine (R01771, EC 2.7.1.39). Catalysed by homoserine kinase: H0P51_20490.
5) O-Phospho-L-homoserine <=> L-Threonine. O-Phospho-L-homoserine + H2O <=> L-Threonine + Orthophosphate (R01466, EC 4.2.3.1). Catalysed by threonine synthase: H0P51_20495.

## Lycopene biosynthesis, geranylgeranyl-PP => lycopene (module M00097, complete in this genome)
1) Geranylgeranyl diphosphate <=> Prephytoene diphosphate. 2 Geranylgeranyl diphosphate <=> Diphosphate + Prephytoene diphosphate (R02065, EC 2.5.1.32). Catalysed by 15-cis-phytoene synthase: H0P51_09185.
2) Prephytoene diphosphate <=> 15-cis-Phytoene. Prephytoene diphosphate <=> Diphosphate + 15-cis-Phytoene (R04218, EC 2.5.1.32). Catalysed by 15-cis-phytoene synthase: H0P51_09185.
3) 15-cis-Phytoene <=> 15,9'-dicis-Phytofluene. Reaction R09653. No gene is listed for this step.
4) 15,9'-dicis-Phytofluene <=> 9,15,9'-tricis-zeta-Carotene. Reaction R09654. No gene is listed for this step.
5) 9,15,9'-tricis-zeta-Carotene <=> 9,9'-dicis-zeta-Carotene. Reaction R09655. No gene is listed for this step.
6) 9,9'-dicis-zeta-Carotene <=> 7,9,9'-tricis-Neurosporene. Reaction R09656. No gene is listed for this step.
7) 7,9,9'-tricis-Neurosporene <=> 7,9,7',9'-tetracis-Lycopene. Reaction R09658. No gene is listed for this step.
8) 7,9,7',9'-tetracis-Lycopene <=> Lycopene. Reaction R07512. No gene is listed for this step.
9) From the product of step 2: 15-cis-Phytoene <=> all-trans-Phytofluene. 15-cis-Phytoene + Acceptor <=> all-trans-Phytofluene + Reduced acceptor (R09692, EC 1.3.99.28, 1.3.99.29, 1.3.99.31). Catalysed by phytoene desaturase: crtI (H0P51_09190).
10) all-trans-Phytofluene <=> all-trans-zeta-Carotene. all-trans-Phytofluene + Acceptor <=> all-trans-zeta-Carotene + Reduced acceptor (R04787, EC 1.3.99.28, 1.3.99.29, 1.3.99.31). Catalysed by phytoene desaturase: crtI.
11) all-trans-zeta-Carotene <=> all-trans-Neurosporene. all-trans-zeta-Carotene + Reduced acceptor + Oxygen <=> all-trans-Neurosporene + 2 H2O + Acceptor (R04798, EC 1.3.99.26, 1.3.99.28, 1.3.99.31). Catalysed by phytoene desaturase: crtI.
12) all-trans-Neurosporene <=> Lycopene. all-trans-Neurosporene + Reduced acceptor + Oxygen <=> Lycopene + Acceptor + 2 H2O (R04800, EC 1.3.99.26, 1.3.99.31). Catalysed by phytoene desaturase: crtI.

## Ornithine-ammonia cycle (module M00978, complete in this genome)
1) Ammonia <=> L-Glutamine. ATP + L-Glutamate + Ammonia <=> ADP + Orthophosphate + L-Glutamine (R00253, EC 6.3.1.2). Catalysed by glutamine synthetase: H0P51_10385, H0P51_14960, glnA (H0P51_17145), H0P51_17165.
2) L-Glutamine <=> Carbamoyl phosphate. 2 ATP + L-Glutamine + HCO3- + H2O <=> 2 ADP + Orthophosphate + L-Glutamate + Carbamoyl phosphate (R00575, EC 6.3.5.5). Catalysed by carbamoyl-phosphate synthase large subunit: carB (H0P51_11950); carbamoyl-phosphate synthase small subunit: carA (H0P51_11945).
3) Carbamoyl phosphate <=> L-Citrulline. Carbamoyl phosphate + L-Ornithine <=> Orthophosphate + L-Citrulline (R01398, EC 2.1.3.3). Catalysed by ornithine carbamoyltransferase: argF (H0P51_13330).
4) L-Citrulline <=> N-(L-Arginino)succinate. ATP + L-Citrulline + L-Aspartate <=> AMP + Diphosphate + N-(L-Arginino)succinate (R01954, EC 6.3.4.5). Catalysed by argininosuccinate synthase: H0P51_13340.
5) N-(L-Arginino)succinate <=> L-Arginine. N-(L-Arginino)succinate <=> Fumarate + L-Arginine (R01086, EC 4.3.2.1). Catalysed by argininosuccinate lyase: argH (H0P51_13345).
6) L-Arginine <=> CO2 + Ammonia. L-Arginine + 2 H2O <=> L-Ornithine + CO2 + 2 Ammonia (R13308, EC 3.5.3.27). Catalysed by arginine dihydrolase: H0P51_18220.

## Pantothenate biosynthesis, valine/L-aspartate => pantothenate (module M00119, complete in this genome)
1) L-Valine <=> 3-Methyl-2-oxobutanoic acid. Reaction R01214 (H0P51_17070), as in step 5 of module M00019.
2) 3-Methyl-2-oxobutanoic acid <=> 2-Dehydropantoate. 5,10-Methylenetetrahydrofolate + 3-Methyl-2-oxobutanoic acid + H2O <=> Tetrahydrofolate + 2-Dehydropantoate (R01226, EC 2.1.2.11). Catalysed by 3-methyl-2-oxobutanoate hydroxymethyltransferase: panB (H0P51_17180).
3) 2-Dehydropantoate <=> (R)-Pantoate. (R)-Pantoate + NADP+ <=> 2-Dehydropantoate + NADPH + H+ (R02472, EC 1.1.1.169). Catalysed by 2-dehydropantoate 2-reductase: H0P51_04325, H0P51_11690.
4) New starting compound: L-Aspartate <=> beta-Alanine. L-Aspartate <=> beta-Alanine + CO2 (R00489, EC 4.1.1.11, 4.1.1.15). Catalysed by aspartate 1-decarboxylase: H0P51_26040; glutamate decarboxylase: H0P51_05550.
5) (R)-Pantoate + beta-Alanine <=> Pantothenate. ATP + (R)-Pantoate + beta-Alanine <=> AMP + Diphosphate + Pantothenate (R02473, EC 6.3.2.1). Catalysed by pantoate--beta-alanine ligase: H0P51_26045.

## Leucine biosynthesis, 2-oxoisovalerate => 2-oxoisocaproate (module M00432, complete in this genome)
1) 3-Methyl-2-oxobutanoic acid + Acetyl-CoA <=> alpha-Isopropylmalate. alpha-Isopropylmalate + CoA <=> Acetyl-CoA + 3-Methyl-2-oxobutanoic acid + H2O (R01213, EC 2.3.3.13). Catalysed by 2-isopropylmalate synthase: leuA (H0P51_26720).
2) alpha-Isopropylmalate <=> (2R,3S)-3-Isopropylmalate. alpha-Isopropylmalate <=> 2-Isopropylmaleate + H2O (R03968, EC 4.2.1.33). Catalysed by 3-isopropylmalate/(R)-2-methylmalate dehydratase large subunit: leuC (H0P51_09470); 3-isopropylmalate/(R)-2-methylmalate dehydratase small subunit: leuD (H0P51_09475). Then: (2R,3S)-3-Isopropylmalate <=> 2-Isopropylmaleate + H2O (R04001, EC 4.2.1.33). Catalysed by 3-isopropylmalate/(R)-2-methylmalate dehydratase large subunit: leuC; 3-isopropylmalate/(R)-2-methylmalate dehydratase small subunit: leuD.
3) (2R,3S)-3-Isopropylmalate => 4-Methyl-2-oxopentanoate. (2R,3S)-3-Isopropylmalate + NAD+ <=> (2S)-2-Isopropyl-3-oxosuccinate + NADH + H+ (R04426, EC 1.1.1.85). Catalysed by 3-isopropylmalate dehydrogenase: H0P51_09415. Then: 4-Methyl-2-oxopentanoate + CO2 <=> (2S)-2-Isopropyl-3-oxosuccinate (R01652). Non-enzymatic.

## dTDP-L-Rha biosynthesis, Glc-1P => dTDP-L-Rha (module M00793, complete in this genome)
1) D-Glucose 1-phosphate <=> dTDP-glucose. dTTP + D-Glucose 1-phosphate <=> Diphosphate + dTDP-glucose (R02328, EC 2.7.7.24). Catalysed by glucose-1-phosphate thymidylyltransferase: rfbA (H0P51_03290).
2) dTDP-glucose <=> dTDP-4-oxo-6-deoxy-D-glucose. dTDP-glucose <=> dTDP-4-oxo-6-deoxy-D-glucose + H2O (R06513, EC 4.2.1.46). Catalysed by dTDP-glucose 4,6-dehydratase: rfbB (H0P51_05395), H0P51_12660.
3) dTDP-4-oxo-6-deoxy-D-glucose <=> dTDP-4-dehydro-beta-L-rhamnose (R06514, EC 5.1.3.13). Catalysed by dTDP-4-dehydrorhamnose 3,5-epimerase: H0P51_01970, rfbC (H0P51_05390), rfbC (H0P51_22960).
4) dTDP-4-dehydro-beta-L-rhamnose <=> dTDP-L-rhamnose. dTDP-L-rhamnose + NADP+ <=> dTDP-4-dehydro-beta-L-rhamnose + NADPH + H+ (R02777, EC 1.1.1.133). Catalysed by dTDP-4-dehydrorhamnose reductase: rfbD (H0P51_06330).

## C10-C20 isoprenoid biosynthesis, bacteria (module M00364, complete in this genome)
1) Dimethylallyl diphosphate + Isopentenyl diphosphate <=> Geranyl diphosphate. Dimethylallyl diphosphate + Isopentenyl diphosphate <=> Diphosphate + Geranyl diphosphate (R01658, EC 2.5.1.1). Catalysed by geranylgeranyl diphosphate synthase, type I: H0P51_09195, H0P51_16885, H0P51_23165; geranylgeranyl diphosphate synthase, type II: H0P51_03870.
2) Geranyl diphosphate + Isopentenyl diphosphate <=> trans,trans-Farnesyl diphosphate. Geranyl diphosphate + Isopentenyl diphosphate <=> Diphosphate + trans,trans-Farnesyl diphosphate (R02003, EC 2.5.1.10). Catalysed by geranylgeranyl diphosphate synthase, type I: H0P51_09195, H0P51_16885, H0P51_23165; geranylgeranyl diphosphate synthase, type II: H0P51_03870.
3) trans,trans-Farnesyl diphosphate + Isopentenyl diphosphate <=> Geranylgeranyl diphosphate. trans,trans-Farnesyl diphosphate + Isopentenyl diphosphate <=> Diphosphate + Geranylgeranyl diphosphate (R02061, EC 2.5.1.29). Catalysed by geranylgeranyl diphosphate synthase, type I: H0P51_09195, H0P51_16885, H0P51_23165; geranylgeranyl diphosphate synthase, type II: H0P51_03870.

## Ergothioneine biosynthesis, bacteria, histidine => ergothioneine (module M01062, complete in this genome)
1) L-Glutamate + L-Cysteine => gamma-L-Glutamyl-L-cysteine. ATP + L-Glutamate + L-Cysteine <=> ADP + Orthophosphate + gamma-L-Glutamyl-L-cysteine (R00894, EC 6.3.2.2). Catalysed by glutamate---cysteine ligase: egtA (H0P51_26690).
2) New starting compound: L-Histidine => Hercynine. L-Histidine + 3 S-Adenosyl-L-methionine + H+ <=> Hercynine + 3 S-Adenosyl-L-homocysteine (R01169, EC 2.1.1.44). Catalysed by L-histidine Nalpha-methyltransferase: egtD (H0P51_26675).
3) gamma-L-Glutamyl-L-cysteine + Hercynine => gamma-L-Glutamyl-S-(hercyn-2-yl)-L-cysteine S-oxide. Hercynine + gamma-L-Glutamyl-L-cysteine + Oxygen <=> gamma-L-Glutamyl-S-(hercyn-2-yl)-L-cysteine S-oxide + H2O (R11013, EC 1.14.99.50). Catalysed by gamma-glutamyl hercynylcysteine S-oxide synthase: H0P51_26685.
4) gamma-L-Glutamyl-S-(hercyn-2-yl)-L-cysteine S-oxide => S-(Hercyn-2-yl)-L-cysteine S-oxide. gamma-L-Glutamyl-S-(hercyn-2-yl)-L-cysteine S-oxide + H2O <=> S-(Hercyn-2-yl)-L-cysteine S-oxide + L-Glutamate (R11021, EC 3.5.1.118). Catalysed by gamma-glutamyl hercynylcysteine S-oxide hydrolase: egtC (H0P51_26680).
5) S-(Hercyn-2-yl)-L-cysteine S-oxide => Ergothioneine. S-(Hercyn-2-yl)-L-cysteine S-oxide + Reduced acceptor <=> Ergothioneine + Pyruvate + Ammonia + Acceptor (R11023, EC 4.4.1.36). Catalysed by hercynylcysteine S-oxide lyase: egtE (H0P51_26670).

## Cysteine biosynthesis, serine => cysteine (module M00021, complete in this genome)
1) L-Serine <=> O-Acetyl-L-serine. L-Serine + Acetyl-CoA <=> O-Acetyl-L-serine + CoA (R00586, EC 2.3.1.30). Catalysed by serine O-acetyltransferase: cysE (H0P51_18360), H0P51_22925.
2) O-Acetyl-L-serine + Hydrogen sulfide <=> L-Cysteine. O-Acetyl-L-serine + Hydrogen sulfide <=> L-Cysteine + Acetate (R00897, EC 2.5.1.47). Catalysed by cysteine synthase: cysK (H0P51_18355).

## Heme biosynthesis, plants and bacteria, glutamate => heme (module M00121, partly present)
1) L-Glutamate <=> L-Glutamyl-tRNA(Glu). tRNA(Glu) + L-Glutamate + ATP <=> L-Glutamyl-tRNA(Glu) + Diphosphate + AMP (R05578, EC 6.1.1.17). Catalysed by glutamyl-tRNA synthetase: H0P51_09445.
2) L-Glutamyl-tRNA(Glu) <=> (S)-4-Amino-5-oxopentanoate. Reaction R04109 (H0P51_04255), as in step 1 of module M00846.
3) (S)-4-Amino-5-oxopentanoate <=> 5-Aminolevulinate. Reaction R02272 (hemL), as in step 2 of module M00846.
4) 5-Aminolevulinate <=> Porphobilinogen. Reaction R00036 (hemB), as in step 3 of module M00846.
5) Porphobilinogen <=> Hydroxymethylbilane. Reaction R00084 (hemC), as in step 4 of module M00846.
6) Hydroxymethylbilane <=> Uroporphyrinogen III. Reaction R03165 (H0P51_02940, H0P51_04265), as in step 5 of module M00846.
7) Uroporphyrinogen III <=> Coproporphyrinogen III. Uroporphyrinogen III <=> Coproporphyrinogen III + 4 CO2 (R03197, EC 4.1.1.37). Catalysed by uroporphyrinogen decarboxylase: hemE (H0P51_11185).
8) Coproporphyrinogen III <=> Protoporphyrinogen IX. Reaction R03220 or R06895. No gene is listed for this step.
9) Protoporphyrinogen IX <=> Protoporphyrin. Protoporphyrinogen IX + 3 Oxygen <=> Protoporphyrin + 3 Hydrogen peroxide (R03222, EC 1.3.3.4). Catalysed by protoporphyrinogen/coproporphyrinogen III oxidase: H0P51_11190.
10) Protoporphyrin <=> Heme. Protoporphyrin + Fe2+ <=> Heme + 2 H+ (R00310, EC 4.98.1.1). Catalysed by protoporphyrin/coproporphyrin ferrochelatase: H0P51_12415.

## Riboflavin biosynthesis, plants and bacteria, GTP => riboflavin/FMN/FAD (module M00125, partly present)
1) GTP <=> 2,5-Diamino-6-(5-phospho-D-ribosylamino)pyrimidin-4(3H)-one. GTP + 4 H2O <=> Formate + 2,5-Diamino-6-(5-phospho-D-ribosylamino)pyrimidin-4(3H)-one + 2 Orthophosphate (R00425, EC 3.5.4.25). Catalysed by 3,4-dihydroxy 2-butanone 4-phosphate synthase / GTP cyclohydrolase II: H0P51_12075, H0P51_15340, H0P51_27830.
2) 2,5-Diamino-6-(5-phospho-D-ribosylamino)pyrimidin-4(3H)-one <=> 5-Amino-6-(5'-phosphoribosylamino)uracil. 2,5-Diamino-6-(5-phospho-D-ribosylamino)pyrimidin-4(3H)-one + H2O <=> 5-Amino-6-(5'-phosphoribosylamino)uracil + Ammonia (R03459, EC 3.5.4.26). Catalysed by diaminohydroxyphosphoribosylaminopyrimidine deaminase / 5-amino-6-(5-phosphoribosylamino)uracil reductase: ribD (H0P51_12055).
3) 5-Amino-6-(5'-phosphoribosylamino)uracil <=> 5-Amino-6-(5'-phospho-D-ribitylamino)uracil. 5-Amino-6-(5'-phospho-D-ribitylamino)uracil + NADP+ <=> 5-Amino-6-(5'-phosphoribosylamino)uracil + NADPH + H+ (R03458, EC 1.1.1.193). Catalysed by diaminohydroxyphosphoribosylaminopyrimidine deaminase / 5-amino-6-(5-phosphoribosylamino)uracil reductase: ribD.
4) 5-Amino-6-(5'-phospho-D-ribitylamino)uracil <=> 5-Amino-6-(1-D-ribitylamino)uracil. Reaction R07280. No gene is listed for this step.
5) New starting compound: D-Ribulose 5-phosphate <=> L-3,4-Dihydroxybutan-2-one 4-phosphate. D-Ribulose 5-phosphate <=> L-3,4-Dihydroxybutan-2-one 4-phosphate + Formate (R07281, EC 4.1.99.12). Catalysed by 3,4-dihydroxy 2-butanone 4-phosphate synthase / GTP cyclohydrolase II: H0P51_12075, H0P51_15340, H0P51_27830.
6) 5-Amino-6-(1-D-ribitylamino)uracil + L-3,4-Dihydroxybutan-2-one 4-phosphate <=> 6,7-Dimethyl-8-(D-ribityl)lumazine. 5-Amino-6-(1-D-ribitylamino)uracil + L-3,4-Dihydroxybutan-2-one 4-phosphate <=> 6,7-Dimethyl-8-(D-ribityl)lumazine + 2 H2O + Orthophosphate (R04457, EC 2.5.1.78). Catalysed by 6,7-dimethyl-8-ribityllumazine synthase: H0P51_12080.
7) 6,7-Dimethyl-8-(D-ribityl)lumazine <=> Riboflavin. 2 6,7-Dimethyl-8-(D-ribityl)lumazine <=> Riboflavin + 5-Amino-6-(1-D-ribitylamino)uracil (R00066, EC 2.5.1.9). Catalysed by riboflavin synthase: H0P51_12070.
8) Riboflavin <=> FMN. ATP + Riboflavin <=> ADP + FMN (R00549, EC 2.7.1.26). Catalysed by riboflavin kinase / FMN adenylyltransferase: H0P51_10675.
9) FMN <=> FAD. ATP + FMN <=> Diphosphate + FAD (R00161, EC 2.7.7.2). Catalysed by riboflavin kinase / FMN adenylyltransferase: H0P51_10675.

## Menaquinone biosynthesis, chorismate (+ polyprenyl-PP) => menaquinol (module M00116, partly present)
1) Chorismate <=> Isochorismate (R01717, EC 5.4.4.2). Catalysed by isochorismate synthase: H0P51_06680.
2) Isochorismate <=> 2-Succinyl-5-enolpyruvyl-6-hydroxy-3-cyclohexene-1-carboxylate. Isochorismate + 2-Oxoglutarate <=> 2-Succinyl-5-enolpyruvyl-6-hydroxy-3-cyclohexene-1-carboxylate + CO2 (R08165, EC 2.2.1.9). Catalysed by 2-succinyl-5-enolpyruvyl-6-hydroxy-3-cyclohexene-1-carboxylate synthase: H0P51_04500.
3) 2-Succinyl-5-enolpyruvyl-6-hydroxy-3-cyclohexene-1-carboxylate <=> (1R,6R)-6-Hydroxy-2-succinylcyclohexa-2,4-diene-1-carboxylate. Reaction R08166. No gene is listed for this step.
4) (1R,6R)-6-Hydroxy-2-succinylcyclohexa-2,4-diene-1-carboxylate <=> 2-Succinylbenzoate. 2-Succinylbenzoate + H2O <=> (1R,6R)-6-Hydroxy-2-succinylcyclohexa-2,4-diene-1-carboxylate (R04031, EC 4.2.1.113). Catalysed by o-succinylbenzoate synthase: H0P51_04480.
5) 2-Succinylbenzoate <=> 2-Succinylbenzoyl-CoA. ATP + 2-Succinylbenzoate + CoA <=> AMP + Diphosphate + 2-Succinylbenzoyl-CoA (R04030, EC 6.2.1.26). Catalysed by o-succinylbenzoate---CoA ligase: H0P51_04420.
6) 2-Succinylbenzoyl-CoA <=> 1,4-Dihydroxy-2-naphthoyl-CoA. 2-Succinylbenzoyl-CoA <=> 1,4-Dihydroxy-2-naphthoyl-CoA + H2O (R07263, EC 4.1.3.36). Catalysed by naphthoate synthase: H0P51_04455.
7) 1,4-Dihydroxy-2-naphthoyl-CoA <=> 1,4-Dihydroxy-2-naphthoate. 1,4-Dihydroxy-2-naphthoyl-CoA + H2O <=> 1,4-Dihydroxy-2-naphthoate + CoA (R07262, EC 3.1.2.28). Catalysed by 1,4-dihydroxy-2-naphthoyl-CoA hydrolase: H0P51_14770.
8) 1,4-Dihydroxy-2-naphthoate + all-trans-Polyprenyl diphosphate <=> Demethylmenaquinol. all-trans-Polyprenyl diphosphate + 1,4-Dihydroxy-2-naphthoate <=> Demethylmenaquinol + Diphosphate + CO2 (R10757, EC 2.5.1.74). Catalysed by 1,4-dihydroxy-2-naphthoate polyprenyltransferase: H0P51_04395.
9) Demethylmenaquinol <=> Menaquinol. Demethylmenaquinol + S-Adenosyl-L-methionine <=> Menaquinol + S-Adenosyl-L-homocysteine (R09736, EC 2.1.1.163). Catalysed by demethylmenaquinone methyltransferase / 2-methoxy-6-polyprenyl-1,4-benzoquinol methylase: H0P51_04515, H0P51_09265.

## Lysine biosynthesis, DAP aminotransferase pathway, aspartate => lysine (module M00527, partly present)
1) L-Aspartate <=> 4-Phospho-L-aspartate. Reaction R00480 (H0P51_26715), as in step 1 of module M00018.
2) 4-Phospho-L-aspartate <=> L-Aspartate 4-semialdehyde. Reaction R02291 (H0P51_26710), as in step 2 of module M00018.
3) L-Aspartate 4-semialdehyde <=> (2S,4S)-4-Hydroxy-2,3,4,5-tetrahydrodipicolinate. L-Aspartate 4-semialdehyde + Pyruvate <=> (2S,4S)-4-Hydroxy-2,3,4,5-tetrahydrodipicolinate + H2O (R10147, EC 4.3.3.7). Catalysed by 4-hydroxy-tetrahydrodipicolinate synthase: dapA (H0P51_10855), H0P51_11675, H0P51_20105.
4) (2S,4S)-4-Hydroxy-2,3,4,5-tetrahydrodipicolinate <=> 2,3,4,5-Tetrahydrodipicolinate. 2,3,4,5-Tetrahydrodipicolinate + NAD+ + H2O <=> (2S,4S)-4-Hydroxy-2,3,4,5-tetrahydrodipicolinate + NADH + H+ (R04198, EC 1.17.1.8). Catalysed by 4-hydroxy-tetrahydrodipicolinate reductase: H0P51_07830, H0P51_10745. Alternatively: 2,3,4,5-Tetrahydrodipicolinate + NADP+ + H2O <=> (2S,4S)-4-Hydroxy-2,3,4,5-tetrahydrodipicolinate + NADPH + H+ (R04199, EC 1.17.1.8). Catalysed by 4-hydroxy-tetrahydrodipicolinate reductase: H0P51_07830, H0P51_10745.
5) 2,3,4,5-Tetrahydrodipicolinate <=> LL-2,6-Diaminoheptanedioate. Reaction R07613. No gene is listed for this step.
6) LL-2,6-Diaminoheptanedioate <=> meso-2,6-Diaminoheptanedioate (R02735, EC 5.1.1.7). Catalysed by diaminopimelate epimerase: H0P51_10980.
7) meso-2,6-Diaminoheptanedioate <=> L-Lysine. meso-2,6-Diaminoheptanedioate <=> L-Lysine + CO2 (R00451, EC 4.1.1.20). Catalysed by diaminopimelate decarboxylase: lysA (H0P51_20505), H0P51_22825.

## Shikimate pathway, phosphoenolpyruvate + erythrose-4P => chorismate (module M00022, partly present)
1) Phosphoenolpyruvate + D-Erythrose 4-phosphate <=> 2-Dehydro-3-deoxy-D-arabino-heptonate 7-phosphate. Phosphoenolpyruvate + D-Erythrose 4-phosphate + H2O <=> 2-Dehydro-3-deoxy-D-arabino-heptonate 7-phosphate + Orthophosphate (R01826, EC 2.5.1.54). Catalysed by 3-deoxy-7-phosphoheptulonate synthase: H0P51_16905.
2) 2-Dehydro-3-deoxy-D-arabino-heptonate 7-phosphate <=> 3-Dehydroquinate. 2-Dehydro-3-deoxy-D-arabino-heptonate 7-phosphate <=> 3-Dehydroquinate + Orthophosphate (R03083, EC 4.2.3.4). Catalysed by 3-dehydroquinate synthase: H0P51_11790.
3) 3-Dehydroquinate <=> 3-Dehydroshikimate. 3-Dehydroquinate <=> 3-Dehydroshikimate + H2O (R03084, EC 4.2.1.10). Catalysed by 3-dehydroquinate dehydratase II: aroQ (H0P51_11795).
4) 3-Dehydroshikimate <=> Shikimate. Reaction R02413. No gene is listed for this step.
5) Shikimate <=> Shikimate 3-phosphate. ATP + Shikimate <=> ADP + Shikimate 3-phosphate (R02412, EC 2.7.1.71). Catalysed by shikimate kinase: H0P51_11785.
6) Shikimate 3-phosphate <=> 5-O-(1-Carboxyvinyl)-3-phosphoshikimate. Phosphoenolpyruvate + Shikimate 3-phosphate <=> Orthophosphate + 5-O-(1-Carboxyvinyl)-3-phosphoshikimate (R03460, EC 2.5.1.19). Catalysed by 3-phosphoshikimate 1-carboxyvinyltransferase: aroA (H0P51_06530).
7) 5-O-(1-Carboxyvinyl)-3-phosphoshikimate <=> Chorismate. 5-O-(1-Carboxyvinyl)-3-phosphoshikimate <=> Chorismate + Orthophosphate (R01714, EC 4.2.3.5). Catalysed by chorismate synthase: aroC (H0P51_11780).

## Tryptophan biosynthesis, chorismate => tryptophan (module M00023, partly present)
1) Chorismate <=> Anthranilate. Chorismate + Ammonia <=> Anthranilate + Pyruvate + H2O (R00985, EC 4.1.3.27). Catalysed by anthranilate synthase component I: H0P51_13030. Alternatively: Chorismate + L-Glutamine <=> Anthranilate + Pyruvate + L-Glutamate (R00986, EC 4.1.3.27). Catalysed by anthranilate synthase component I: H0P51_13030.
2) Anthranilate <=> N-(5-Phospho-D-ribosyl)anthranilate. Reaction R01073. No gene is listed for this step.
3) N-(5-Phospho-D-ribosyl)anthranilate <=> 1-(2-Carboxyphenylamino)-1-deoxy-D-ribulose 5-phosphate (R03509, EC 5.3.1.24). Catalysed by phosphoribosyl isomerase A: priA.
4) 1-(2-Carboxyphenylamino)-1-deoxy-D-ribulose 5-phosphate <=> Indoleglycerol phosphate. 1-(2-Carboxyphenylamino)-1-deoxy-D-ribulose 5-phosphate <=> Indoleglycerol phosphate + CO2 + H2O (R03508, EC 4.1.1.48). Catalysed by indole-3-glycerol phosphate synthase: trpC (H0P51_13040).
5) Indoleglycerol phosphate <=> L-Tryptophan. L-Serine + Indoleglycerol phosphate <=> L-Tryptophan + D-Glyceraldehyde 3-phosphate + H2O (R02722, EC 4.2.1.20). Catalysed by tryptophan synthase alpha chain: H0P51_13050; tryptophan synthase beta chain: trpB (H0P51_13045).

## Trehalose biosynthesis, D-glucose-1P => trehalose (module M00565, partly present)
1) D-Glucose 1-phosphate <=> ADP-glucose. ATP + D-Glucose 1-phosphate <=> Diphosphate + ADP-glucose (R00948, EC 2.7.7.27). Catalysed by glucose-1-phosphate adenylyltransferase: glgC (H0P51_21375).
